Path2Models BMID000000141004: Phenylalanine, tyrosine and tryptophan biosynthesis
Organism: Corynebacterium pseudotuberculosis P54B96
29 reactions and 22 genes.
The model assigns no subsystems; reactions are grouped by the KEGG pathway of their KEGG reaction, so a group may be only a fragment of its pathway. Arrows are two-way because the pipeline did not curate directions.

1. L-serine hydro-lyase [adding 1-C-(indol-3-yl)glycerol 3-phosphate; L-tryptophan and glyceraldehyde-3-phosphate-forming] (MNXR5139_i), EC 4.2.1.20
   H2O + D-glyceraldehyde 3-phosphate + L-tryptophan zwitterion ⇌ L-serine + (1S,2R)-1-C-(indol-3-yl)glycerol 3-phosphate(2-)  (intracellular)
   Genes: CpP54B96_2121 or CpP54B96_2122

2. (1S,2R)-1-C-(indol-3-yl)glycerol 3-phosphate D-glyceraldehyde-3-phosphate-lyase (MNXR5141_i), EC 4.1.2.8, 4.2.1.20
   indole + D-glyceraldehyde 3-phosphate ⇌ (1S,2R)-1-C-(indol-3-yl)glycerol 3-phosphate(2-)  (intracellular)
   Genes: CpP54B96_2122

3. 1-(2-Carboxyphenylamino)-1-deoxy-D-ribulose-5-phosphate carboxy-lyase(cyclizing) (MNXR3091_i), EC 4.1.1.48
   H(+) + 1-(2-carboxylatophenylamino)-1-deoxy-D-ribulose 5-phosphate(3-) ⇌ CO(2) + H2O + (1S,2R)-1-C-(indol-3-yl)glycerol 3-phosphate(2-)  (intracellular)
   Genes: CpP54B96_1371 or CpP54B96_2120

4. prephenate hydro-lyase (decarboxylating; phenylpyruvate-forming) (MNXR4404_i), EC 1.3.1.12, 4.2.1.51, 4.2.1.91
   H(+) + prephenate ⇌ CO(2) + H2O + keto-phenylpyruvate  (intracellular)
   Genes: CpP54B96_2011

5. L-arogenate hydro-lyase (decarboxylating; L-phenylalanine-forming) (MNXR8552_i), EC 4.2.1.51, 4.2.1.91
   H(+) + L-arogenate(1-) ⇌ CO(2) + H2O + L-phenylalanine  (intracellular)
   Genes: CpP54B96_2011

6. Prephenate:NAD+ oxidoreductase(decarboxylating) (MNXR4402_i), EC 1.3.1.12, 1.3.1.43, 1.3.1.52
   prephenate + NAD(+) ⇌ NADH(2-) + CO(2) + 3-(4-hydroxyphenyl)pyruvate  (intracellular)
   Genes: CpP54B96_0136

7. L-tyrosine:2-oxoglutarate aminotransferase (MNXR32524_i), EC 2.6.1.1, 2.6.1.5, 2.6.1.57, 2.6.1.9
   2-oxoglutarate + L-tyrosine zwitterion ⇌ 3-(4-hydroxyphenyl)pyruvate + L-glutamate  (intracellular)
   Genes: CpP54B96_0126 or CpP54B96_1381 or CpP54B96_1519

8. Prephenate:NADP+ oxidoreductase(decarboxylating) (MNXR4403_i), EC 1.3.1.13, 1.3.1.43
   CO(2) + 3-(4-hydroxyphenyl)pyruvate + NADPH ⇌ NADP(+) + prephenate  (intracellular)
   Genes: CpP54B96_0136

9. Shikimate:NADP+ 3-oxidoreductase (MNXR55917_i), EC 1.1.1.25, 1.1.1.282
   H(+) + NADPH + 3-Dehydroshikimate ⇌ NADP(+) + shikimate  (intracellular)
   Genes: CpP54B96_0812 or CpP54B96_1164

10. ATP:shikimate 3-phosphotransferase (MNXR4842_i), EC 2.7.1.71
   H(+) + 3-phosphoshikimate + ADP ⇌ ATP + shikimate  (intracellular)
   Genes: CpP54B96_1161

11. Shikimate:pyrroloquinoline-quinone 3-oxidoreductase (MNXR59365_i), EC 1.1.5.8, 1.1.99.25
   3-Dehydroshikimate + pyrroloquinoline quinol(3-) ⇌ pyrroloquinoline quinone + shikimate  (intracellular)
   Genes: CpP54B96_0812 or CpP54B96_1164

12. shikimate:NAD+ 3-oxidoreductase (MNXR56274_i), EC 1.1.1.-, 1.1.1.25, 1.1.1.282
   H(+) + NADH(2-) + 3-Dehydroshikimate ⇌ shikimate + NAD(+)  (intracellular)
   Genes: CpP54B96_0812 or CpP54B96_1164

13. L-phenylalanine:NAD+ oxidoreductase (deaminating) (MNXR7121_i), EC 1.4.1.20, 1.4.1.9
   H2O + NAD(+) + L-phenylalanine ⇌ H(+) + NADH(2-) + NH4(+) + keto-phenylpyruvate  (intracellular)
   Genes: CpP54B96_0126 or CpP54B96_1381 or CpP54B96_1519

14. chorismate pyruvate-lyase (amino-accepting; anthranilate-forming) (MNXR729_i), EC 4.1.3.27
   H(+) + anthranilate + H2O + pyruvate ⇌ NH4(+) + chorismate(2-)  (intracellular)
   Genes: CpP54B96_2117 or CpP54B96_2118

15. 5-O-(1-Carboxyvinyl)-3-phosphoshikimate phosphate-lyase (chorismate-forming) (MNXR1160_i), EC 4.2.3.5
   chorismate(2-) + phosphate ⇌ 5-O-(1-carboxylatovinyl)-3-phosphonatoshikimate  (intracellular)
   Genes: CpP54B96_1162

16. Phosphoenolpyruvate:3-phosphoshikimate 5-O-(1-carboxyvinyl)-transferase (MNXR4464_i), EC 2.5.1.19
   3-phosphoshikimate + phosphoenolpyruvate ⇌ 5-O-(1-carboxylatovinyl)-3-phosphonatoshikimate + phosphate  (intracellular)
   Genes: CpP54B96_0534

17. Chorismate pyruvate-lyase (amino-accepting) (MNXR32743_i), EC 4.1.3.27
   H(+) + anthranilate + pyruvate + L-glutamate ⇌ chorismate(2-) + L-glutamine zwitterion  (intracellular)
   Genes: CpP54B96_2117 or CpP54B96_2118

18. Chorismate pyruvatemutase (MNXR1159_i), EC 5.4.99.5
   chorismate(2-) ⇌ prephenate  (intracellular)
   Genes: CpP54B96_0652

19. L-Phenylalanine:oxygen oxidoreductase (deaminating) (MNXR10200_i), EC 1.4.3.2
   H2O + dioxygen + L-phenylalanine ⇌ NH4(+) + keto-phenylpyruvate + hydrogen peroxide  (intracellular)
   Genes: CpP54B96_0126 or CpP54B96_1381 or CpP54B96_1519

20. L-Tyrosine:oxygen oxidoreductase (deaminating) (MNXR14134_i), EC 1.4.3.2
   H(+) + H2O + dioxygen + L-tyrosine zwitterion ⇌ H(+) + NH4(+) + 3-(4-hydroxyphenyl)pyruvate + hydrogen peroxide  (intracellular)
   Genes: CpP54B96_0126 or CpP54B96_1381 or CpP54B96_1519

21. L-tyrosine:pyruvate aminotransferase (MNXR18726_i), EC 2.6.1.58
   pyruvate + L-tyrosine zwitterion ⇌ 3-(4-hydroxyphenyl)pyruvate + L-alanine zwitterion  (intracellular)
   Genes: CpP54B96_0126 or CpP54B96_1381 or CpP54B96_1519

22. L-phenylalanine:pyruvate aminotransferase (MNXR8072_i), EC 2.6.1.58
   pyruvate + L-phenylalanine ⇌ keto-phenylpyruvate + L-alanine zwitterion  (intracellular)
   Genes: CpP54B96_0126 or CpP54B96_1381 or CpP54B96_1519

23. L-Phenylalanine:2-oxoglutarate aminotransferase (MNXR32168_i), EC 2.6.1.1, 2.6.1.24, 2.6.1.42, 2.6.1.5, 2.6.1.57, 2.6.1.58, 2.6.1.60, 2.6.1.7, 2.6.1.9
   2-oxoglutarate + L-phenylalanine ⇌ keto-phenylpyruvate + L-glutamate  (intracellular)
   Genes: CpP54B96_0126 or CpP54B96_1381 or CpP54B96_1519

24. L-serine hydro-lyase (adding indole; L-tryptophan-forming) (MNXR5140_i), EC 4.2.1.122, 4.2.1.20
   H2O + L-tryptophan zwitterion ⇌ indole + L-serine  (intracellular)
   Genes: CpP54B96_2121 or CpP54B96_2122

25. Phosphoenolpyruvate:D-erythrose-4-phosphate C-(1-carboxyvinyl)transferase (phosphate hydrolysing, 2-carboxy-2-oxoethyl-forming) (MNXR1486_i), EC 2.5.1.54, 4.1.2.15
   H2O + D-erythrose 4-phosphate(2-) + phosphoenolpyruvate ⇌ 7-phospho-2-dehydro-3-deoxy-D-arabino-heptonate + phosphate  (intracellular)
   Genes: CpP54B96_1434

26. 2-Dehydro-3-deoxy-D-arabino-heptonate 7-phosphate phosphate-lyase (cyclyzing) (MNXR1594_i), EC 4.2.3.4, 4.6.1.3
   (-)-3-dehydroquinate + phosphate ⇌ 7-phospho-2-dehydro-3-deoxy-D-arabino-heptonate  (intracellular)
   Genes: CpP54B96_1160

27. N-(5-Phospho-D-ribosyl)anthranilate:pyrophosphate phosphoribosyl-transferase (MNXR55047_i), EC 2.4.2.18
   anthranilate + 5-phosphoribosyl diphosphate ⇌ diphosphate(3-) + N-(5-phosphonato-beta-D-ribosyl)anthranilate  (intracellular)
   Genes: CpP54B96_2119

28. N-(5-Phospho-beta-D-ribosyl)anthranilate ketol-isomerase (MNXR4422_i), EC 5.3.1.24
   N-(5-phosphonato-beta-D-ribosyl)anthranilate ⇌ 1-(2-carboxylatophenylamino)-1-deoxy-D-ribulose 5-phosphate(3-)  (intracellular)
   Genes: CpP54B96_1376 or CpP54B96_2120

29. 3-Dehydroquinate hydro-lyase (MNXR55233_i), EC 4.2.1.10
   H2O + 3-Dehydroshikimate ⇌ (-)-3-dehydroquinate  (intracellular)
   Genes: CpP54B96_1159

Genes: CpP54B96_2121, CpP54B96_2122, CpP54B96_0126, CpP54B96_1381, CpP54B96_1519, CpP54B96_1434, CpP54B96_1162, CpP54B96_1371, CpP54B96_2120, CpP54B96_1376, CpP54B96_2119, CpP54B96_2117, CpP54B96_2118, CpP54B96_0652, CpP54B96_2011, CpP54B96_0136, CpP54B96_0534, CpP54B96_1161, CpP54B96_0812, CpP54B96_1164, CpP54B96_1159, CpP54B96_1160